# Valine, leucine and isoleucine biosynthesis - Streptococcus agalactiae 138P
KEGG pathway sagp00290
Organism: Streptococcus agalactiae 138P (Prokaryotes > Bacteria > Bacilli > Streptococcus)
Derived from the reference map by orthology, which does not show that the pathway is active here.
Class: Metabolism > Amino acid metabolism

Reactions
* Pyruvate => (S)-2-Acetolactate. (S)-2-Acetolactate + CO2 <=> 2 Pyruvate (R00226, EC 2.2.1.6). Catalysed by acetolactate synthase I/II/III large subunit: V193_05560.
* 3-Methyl-2-oxobutanoic acid => L-Valine. L-Valine + 2-Oxoglutarate <=> 3-Methyl-2-oxobutanoic acid + L-Glutamate (R01214, EC 2.6.1.42). Catalysed by branched-chain amino acid aminotransferase: V193_05370.
* 2-Oxobutanoate => (S)-2-Aceto-2-hydroxybutanoate. Pyruvate + 2-Oxobutanoate <=> (S)-2-Aceto-2-hydroxybutanoate + CO2 (R08648, EC 2.2.1.6). Catalysed by acetolactate synthase I/II/III large subunit: V193_05560.
* (S)-3-Methyl-2-oxopentanoic acid => L-Isoleucine. L-Isoleucine + 2-Oxoglutarate <=> (S)-3-Methyl-2-oxopentanoic acid + L-Glutamate (R02199, EC 2.6.1.42). Catalysed by branched-chain amino acid aminotransferase: V193_05370.
* 3-Methyl-2-oxobutanoic acid <=> L-Valine. L-Valine + Pyruvate <=> 3-Methyl-2-oxobutanoic acid + L-Alanine (R01215, EC 2.6.1.66). Catalysed by alanine-synthesizing transaminase: V193_07490.
* L-Leucine <=> 4-Methyl-2-oxopentanoate. L-Leucine + 2-Oxoglutarate <=> 4-Methyl-2-oxopentanoate + L-Glutamate (R01090, EC 2.6.1.42). Catalysed by branched-chain amino acid aminotransferase: V193_05370.
